Cardiolipin Biosynthesis CL(i-15:0/i-16:0/i-16:0/a-25:0) (PW545729)

Organism: Mus musculus
Category: Metabolic
Propagated by homology from PW465969

Summary
Cardiolipin (CL) is an important component of the inner mitochondrial membrane where it constitutes about 20% of the total lipid composition. It is essential for the optimal function of numerous enzymes that are involved in mitochondrial energy metabolism (Wikipedia). Cardiolipin biosynthesis occurs mainly in the mitochondria, but there also exists an alternative synthesis route for CDP-diacylglycerol that takes place in the endoplasmic reticulum. This second route may supplement this pathway. All membrane-localized enzymes are coloured dark green in the image. First, dihydroxyacetone phosphate (or glycerone phosphate) from glycolysis is used by the cytosolic enzyme glycerol-3-phosphate dehydrogenase [NAD(+)] to synthesize sn-glycerol 3-phosphate. Second, the mitochondrial outer membrane enzyme glycerol-3-phosphate acyltransferase esterifies an acyl-group to the sn-1 position of sn-glycerol 3-phosphate to form 1-acyl-sn-glycerol 3-phosphate (lysophosphatidic acid or LPA). Third, the enzyme 1-acyl-sn-glycerol-3-phosphate acyltransferase converts LPA into phosphatidic acid (PA or 1,2-diacyl-sn-glycerol 3-phosphate) by esterifying an acyl-group to the sn-2 position of the glycerol backbone. PA is then transferred to the inner mitochondrial membrane to continue cardiolipin synthesis. Fourth, magnesium-dependent phosphatidate cytidylyltransferase catalyzes the conversion of PA into CDP-diacylglycerol. Fifth, CDP-diacylglycerol--glycerol-3-phosphate 3-phosphatidyltransferase synthesizes phosphatidylglycerophosphate (PGP). Sixth, phosphatidylglycerophosphatase and protein-tyrosine phosphatase dephosphorylates PGP to form phosphatidylglycerol (PG). Last, cardiolipin synthase catalyzes the synthesis of cardiolipin by transferring a phosphatidyl group from a second CDP-diacylglycerol to PG. It requires a divalent metal cation cofactor.

Reactions among these elements
1. Dihydroxyacetone phosphate + NADH => Glycerol 3-phosphate + NAD; catalysed by Glycerol-3-phosphate dehydrogenase [NAD(+)], cytoplasmic (Gpd1)
2. Isopentadecanoyl-CoA + Glycerol 3-phosphate => Coenzyme A + LysoPA(i-15:0/0:0); catalysed by Glycerol-3-phosphate acyltransferase

Proteins
Glycerol-3-phosphate dehydrogenase [NAD(+)], cytoplasmic (Gpd1, P13707); Glycerol-3-phosphate dehydrogenase [NAD(+)], cytoplasmic (Gpd1, Q5DTS5); 1-Acyl-sn-glycerol-3-phosphate acyltransferase epsilon (Agpat5, Q9D1E8); 1-acyl-sn-glycerol-3-phosphate acyltransferase epsilon (Agpat5, Q8CGN6); Phosphatidate cytidylyltransferase 2 (Cds2, Q99L43); Phosphatidate cytidylyltransferase 2 (Cds2, Q6NSU1); CDP-diacylglycerol--glycerol-3-phosphate 3-phosphatidyltransferase, mitochondrial (Pgs1, Q8BHF7); CDP-diacylglycerol--glycerol-3-phosphate 3-phosphatidyltransferase, mitochondrial (Pgs1, Q8R4R7); Phosphatidylglycerophosphatase and protein-tyrosine phosphatase 1 (Ptpmt1, Q66GT5); Phosphatidylglycerophosphatase and protein-tyrosine phosphatase 1 (Ptpmt1, Q9D622); Glycerol-3-phosphate acyltransferase; Cardiolipin synthase

Genes in the diagram
Gpam, Crls1

Metabolites
CDP-DG(i-15:0/i-16:0); CDP-DG(i-16:0/a-25:0); Coenzyme A; Cytidine monophosphate; Cytidine triphosphate; Dihydroxyacetone phosphate; Glycerol 3-phosphate; Hydrogen Ion; Isohexadecanoyl-CoA; Isopentadecanoyl-CoA; LysoPA(i-15:0/0:0); NAD; NADH; PG(16:0/16:0); Phosphate; Pyrophosphate; Water